Valine, leucine and isoleucine degradation in an organism or community that the file does not name
Subsystem of 1496.16373.PATRIC.KEGGprot.bhi (csbl/cdifficile_diet_interactions), a genome-scale metabolic model of an organism or community that the file does not name. It holds 6 reactions and 3 genes.
The model file names no subsystems; reactions are grouped by the subsystem or pathway that their identifiers have in BiGG, VMH, KEGG or MetaCyc, so a group may be only a fragment of its pathway.
Gene identifiers with a prefix, such as psyt:DSAG12_01122, appear to be sequence matches in KEGG and can belong to other species.

1. Isovaleryl-Coa Dehydrogenase, EC 1.3.8.4, 1.3.99.10, 1.3.99.3
   Isovaleryl-CoA + FAD <=> Dimethylacryloyl-CoA + FADH2  (cytosol)
   Genes: psyt:DSAG12_01122

2. (S)-Methylmalonate semialdehyde:NAD+ oxidoreductase, EC 1.2.1.3
   3-Oxo-2-methylpropanoate + H2O + NAD <=> Methylmalonate + NADH + 2 H+  (cytosol)
   Genes: cdf:CD630_22060

3. 3-methyl-2-oxobutanoate dehydrogenase, 4-Methyl-2-oxopentanoate transforming, EC 1.2.4.4
   4MOP + TPP + H+ <=> 3-Methyl-1-hydroxybutyl-TPP + CO2  (cytosol)
   Genes: vbs:EGM51_15505

4. 3-methyl-2-oxobutanoate dehydrogenase, 3-Methyl-2-oxopentanoate transforming, EC 1.2.4.4
   TPP + H+ + 3MOP <=> 2-Methyl-1-hydroxybutyl-TPP + CO2  (cytosol)
   Genes: vbs:EGM51_15505

5. 3-methyl-2-oxobutanoate dehydrogenase, 2-Methyl-1-hydroxypropyl-ThPP transforming, EC 1.2.4.4
   2-Methyl-1-hydroxypropyl-TPP + Lipoamide <=> TPP + S-(2-Methylpropionyl)-dihydrolipoamide  (cytosol)
   Genes: vbs:EGM51_15505

6. 3-methyl-2-oxobutanoate dehydrogenase, EC 1.2.4.4
   TPP + H+ + 3-Methyl-2-oxobutanoate <=> CO2 + 2-Methyl-1-hydroxypropyl-TPP  (cytosol)
   Genes: vbs:EGM51_15505

Genes: vbs:EGM51_15505, psyt:DSAG12_01122, cdf:CD630_22060